One subsystem of AGORA2 Salmonella enterica subsp enterica serovar Agona str 73 H 09, a genome-scale metabolic model of Salmonella enterica subsp enterica serovar Agona str 73 H 09, version 2.01: 435 reactions (part 1 of 2).

1. (S)-propane-1,2-diol diffusion extracellular to periplasm
   (S)-propane-1,2-diol [extracellular space] ⇌ (S)-propane-1,2-diol [periplasm]

2. S-Propane-1,2-diol facilitated transport, periplasmatic
   (S)-propane-1,2-diol [periplasm] ⇌ (S)-propane-1,2-diol [cytosol]

3. 1,5-Diaminopentane diffusion extracellular to periplasm
   1,5-Diaminopentane [extracellular space] ⇌ 1,5-Diaminopentane [periplasm]

4. Lysine/Cadaverine antiporter, periplasmatic
   1,5-Diaminopentane [cytosol] + H+ [periplasm] + L-lysine [periplasm] ⇌ 1,5-Diaminopentane [periplasm] + H+ [cytosol] + L-lysine [cytosol]

5. L-lysine reversible transport via proton symport, periplasmatic
   H+ [periplasm] + L-lysine [periplasm] ⇌ H+ [cytosol] + L-lysine [cytosol]

6. L-lysine transport out via proton antiport (cytoplasm to extracellular), periplasmatic
   H+ [periplasm] + L-lysine [cytosol] → H+ [cytosol] + L-lysine [periplasm]

7. L-lysine diffusion extracellular to periplasm
   L-lysine [extracellular space] ⇌ L-lysine [periplasm]

8. 1,5-Diaminopentane (cadaverine) export, periplasmatic
   1,5-Diaminopentane [cytosol] → 1,5-Diaminopentane [periplasm]

9. 2-Dehydro-3-deoxy-D-gluconate diffusion extracellular to periplasm
   2-Dehydro-3-deoxy-D-gluconate [extracellular space] ⇌ 2-Dehydro-3-deoxy-D-gluconate [periplasm]

10. 2-dehydro-3-deoxy-D-gluconate transport via proton symport, reversible, periplasmatic
   2-Dehydro-3-deoxy-D-gluconate [periplasm] + H+ [periplasm] ⇌ 2-Dehydro-3-deoxy-D-gluconate [cytosol] + H+ [cytosol]

11. 2-Demethylmenaquinone 8 diffusion extracellular to periplasm
   2-Demethylmenaquinone 8 [extracellular space] ⇌ 2-Demethylmenaquinone 8 [periplasm]

12. 2-Demethylmenaquinone 8 uptake via ABC transporter, periplasmatic
   2-Demethylmenaquinone 8 [periplasm] + ATP [cytosol] + H2O [cytosol] → 2-Demethylmenaquinone 8 [cytosol] + ADP [cytosol] + H+ [cytosol] + phosphate [cytosol]

13. (3,4-dihydroxyphenyl)acetate diffusion extracellular to periplasm
   (3,4-dihydroxyphenyl)acetate [extracellular space] ⇌ (3,4-dihydroxyphenyl)acetate [periplasm]

14. (3,4-dihydroxyphenyl)acetate transport in via proton symport reversible, periplasmatic
   (3,4-dihydroxyphenyl)acetate [periplasm] + H+ [periplasm] ⇌ (3,4-dihydroxyphenyl)acetate [cytosol] + H+ [cytosol]

15. L-dopa diffusion extracellular to periplasm
   L-dopa [extracellular space] ⇌ L-dopa [periplasm]

16. L-Dopa/Dopamine antiport, periplasmatic
   L-dopa [periplasm] + Dopamine [cytosol] ⇌ L-dopa [cytosol] + Dopamine [periplasm]

17. Dopamine diffusion extracellular to periplasm
   Dopamine [extracellular space] ⇌ Dopamine [periplasm]

18. 3-Hydroxyphenylacetate diffusion extracellular to periplasm
   3-Hydroxyphenylacetate [extracellular space] ⇌ 3-Hydroxyphenylacetate [periplasm]

19. 3-Hydroxyphenylacetate transport in via proton symport reversible, periplasmatic
   3-Hydroxyphenylacetate [periplasm] + H+ [periplasm] ⇌ 3-Hydroxyphenylacetate [cytosol] + H+ [cytosol]

20. 4-Aminobutanoate diffusion extracellular to periplasm
   4-Aminobutanoate [extracellular space] ⇌ 4-Aminobutanoate [periplasm]

21. Transport of 4-Aminobutyrate  via Proton Symport, Reversible, periplasmatic
   4-Aminobutanoate [periplasm] + H+ [periplasm] ⇌ 4-Aminobutanoate [cytosol] + H+ [cytosol]

22. 5-aminosalicylic acid (Mesalamine) diffusion extracellular to periplasm
   5-Aminosalicylic Acid (Mesalamine) [extracellular space] ⇌ 5-Aminosalicylic Acid (Mesalamine) [periplasm]

23. 5-aminosalicylic acid permease, periplasmatic
   5-Aminosalicylic Acid (Mesalamine) [periplasm] ⇌ 5-Aminosalicylic Acid (Mesalamine) [cytosol]

24. 5-Fluorouracil diffusion extracellular to periplasm
   5-Fluorouracil [extracellular space] ⇌ 5-Fluorouracil [periplasm]

25. 5-Fluorouracil transport via Faciliated Diffusion, periplasmatic
   5-Fluorouracil [periplasm] ⇌ 5-Fluorouracil [cytosol]

26. 7-Aminoclonazepam diffusion extracellular to periplasm
   7-Aminoclonazepam [extracellular space] ⇌ 7-Aminoclonazepam [periplasm]

27. N-Acetyl-5-Aminosalicylic Acid permease, periplasmatic
   N-Acetyl-5-Aminosalicylic Acid [cytosol] ⇌ N-Acetyl-5-Aminosalicylic Acid [periplasm]

28. N-Acetyl-5-Aminosalicylic Acid diffusion extracellular to periplasm
   N-Acetyl-5-Aminosalicylic Acid [extracellular space] ⇌ N-Acetyl-5-Aminosalicylic Acid [periplasm]

29. acetaldehyde diffusion extracellular to periplasm
   Acetaldehyde [extracellular space] ⇌ Acetaldehyde [periplasm]

30. Acetaldehyde Reversible Transport, periplasmatic
   Acetaldehyde [periplasm] ⇌ Acetaldehyde [cytosol]

31. N-acetyl-D-glucosamine diffusion extracellular to periplasm
   N-acetyl-D-glucosamine [extracellular space] ⇌ N-acetyl-D-glucosamine [periplasm]

32. N-acetylglucosamine transport via proton symport irreversible, periplasmatic
   N-acetyl-D-glucosamine [periplasm] + H+ [periplasm] → N-acetyl-D-glucosamine [cytosol] + H+ [cytosol]

33. N-Acetyl-D-glucosamine transport via PEP:Pyr PTS, periplasmatic
   N-acetyl-D-glucosamine [periplasm] + Phosphoenolpyruvate [cytosol] → N-acetyl-D-glucosamine 6-phosphate(2-) [cytosol] + Pyruvate [cytosol]

34. Transport of Pyruvate Reversible via Proton Symport, periplasmatic
   H+ [periplasm] + Pyruvate [periplasm] ⇌ H+ [cytosol] + Pyruvate [cytosol]

35. N-Acetylisoniazid permease, periplasmatic
   N-Acetylisoniazid [cytosol] ⇌ N-Acetylisoniazid [periplasm]

36. N-Acetylisoniazid diffusion extracellular to periplasm
   N-Acetylisoniazid [extracellular space] ⇌ N-Acetylisoniazid [periplasm]

37. N-acetylneuraminate diffusion extracellular to periplasm
   N-acetylneuraminate [extracellular space] ⇌ N-acetylneuraminate [periplasm]

38. N-acetylneuraminic acid uptake via ABC transporter, periplasmatic
   N-acetylneuraminate [periplasm] + ATP [cytosol] + H2O [cytosol] → N-acetylneuraminate [cytosol] + ADP [cytosol] + H+ [cytosol] + phosphate [cytosol]

39. acetate diffusion extracellular to periplasm
   Acetate [extracellular space] ⇌ Acetate [periplasm]

40. acetate transporter, periplasmatic
   Acetate [periplasm] ⇌ Acetate [cytosol]

41. Adenine diffusion extracellular to periplasm
   Adenine [extracellular space] ⇌ Adenine [periplasm]

42. Adenosine diffusion extracellular to periplasm
   Adenosine [extracellular space] ⇌ Adenosine [periplasm]

43. Adenosine Transport Cnt3, periplasmatic
   Adenosine [periplasm] + H+ [periplasm] ⇌ Adenosine [cytosol] + H+ [cytosol]

44. Adenosylcobalamin diffusion extracellular to periplasm
   Adenosylcobalamin [extracellular space] ⇌ Adenosylcobalamin [periplasm]

45. Adenosylcobalamin transport via ABC system, periplasmatic
   Adenosylcobalamin [periplasm] + ATP [cytosol] + H2O [cytosol] → Adenosylcobalamin [cytosol] + ADP [cytosol] + H+ [cytosol] + phosphate [cytosol]

46. Release of B12 by SIMPle Diffusion, periplasmatic
   Adenosylcobalamin [cytosol] → Adenosylcobalamin [periplasm]

47. 2-Oxoglutarate diffusion extracellular to periplasm
   2-Oxoglutarate [extracellular space] ⇌ 2-Oxoglutarate [periplasm]

48. 2-oxoglutarate reversible transport via symport, periplasmatic
   2-Oxoglutarate [periplasm] + H+ [periplasm] ⇌ 2-Oxoglutarate [cytosol] + H+ [cytosol]

49. L-alanyl-L-aspartate diffusion extracellular to periplasm
   L-alanyl-L-aspartate [extracellular space] ⇌ L-alanyl-L-aspartate [periplasm]

50. L-alanyl-L-aspartate transport via ABC system, periplasmatic
   L-alanyl-L-aspartate [periplasm] + ATP [cytosol] + H2O [cytosol] → ADP [cytosol] + L-alanyl-L-aspartate [cytosol] + H+ [cytosol] + phosphate [cytosol]

51. L-alanyl-L-glutamine diffusion extracellular to periplasm
   L-alanyl-L-glutamine [extracellular space] ⇌ L-alanyl-L-glutamine [periplasm]

52. L-alanyl-L-glutamine transport via ABC system, periplasmatic
   L-alanyl-L-glutamine [periplasm] + ATP [cytosol] + H2O [cytosol] → ADP [cytosol] + L-alanyl-L-glutamine [cytosol] + H+ [cytosol] + phosphate [cytosol]

53. L-alanyl-L-glutamate diffusion extracellular to periplasm
   L-alanyl-L-glutamate [extracellular space] ⇌ L-alanyl-L-glutamate [periplasm]

54. L-alanyl-L-glutamate transport via ABC system, periplasmatic
   L-alanyl-L-glutamate [periplasm] + ATP [cytosol] + H2O [cytosol] → ADP [cytosol] + L-alanyl-L-glutamate [cytosol] + H+ [cytosol] + phosphate [cytosol]

55. L-alanylglycine diffusion extracellular to periplasm
   L-alanylglycine [extracellular space] ⇌ L-alanylglycine [periplasm]

56. L-alanylglycine transport via ABC system, periplasmatic
   L-alanylglycine [periplasm] + ATP [cytosol] + H2O [cytosol] → ADP [cytosol] + L-alanylglycine [cytosol] + H+ [cytosol] + phosphate [cytosol]

57. L-alanyl-L-histidine diffusion extracellular to periplasm
   L-alanyl-L-histidine [extracellular space] ⇌ L-alanyl-L-histidine [periplasm]

58. L-alanyl-L-histidine transport via ABC system, periplasmatic
   L-alanyl-L-histidine [periplasm] + ATP [cytosol] + H2O [cytosol] → ADP [cytosol] + L-alanyl-L-histidine [cytosol] + H+ [cytosol] + phosphate [cytosol]

59. L-alanyl-L-leucine diffusion extracellular to periplasm
   L-alanyl-L-leucine [extracellular space] ⇌ L-alanyl-L-leucine [periplasm]

60. L-alanyl-L-leucine transport via ABC system, periplasmatic
   L-alanyl-L-leucine [periplasm] + ATP [cytosol] + H2O [cytosol] → ADP [cytosol] + L-alanyl-L-leucine [cytosol] + H+ [cytosol] + phosphate [cytosol]

61. L-alanyl-L-threonine diffusion extracellular to periplasm
   L-alanyl-L-threonine [extracellular space] ⇌ L-alanyl-L-threonine [periplasm]

62. L-alanyl-L-threonine transport via ABC system, periplasmatic
   L-alanyl-L-threonine [periplasm] + ATP [cytosol] + H2O [cytosol] → ADP [cytosol] + L-alanyl-L-threonine [cytosol] + H+ [cytosol] + phosphate [cytosol]

63. D-alanine diffusion extracellular to periplasm
   D-alanine [extracellular space] ⇌ D-alanine [periplasm]

64. D-Alanine Transport via Proton Symport, periplasmatic
   D-alanine [periplasm] + H+ [periplasm] ⇌ D-alanine [cytosol] + H+ [cytosol]

65. L-alanine diffusion extracellular to periplasm
   L-alanine [extracellular space] ⇌ L-alanine [periplasm]

66. Transport of Alanine via Pat4, periplasmatic
   L-alanine [periplasm] ⇌ L-alanine [cytosol]

67. L-alanine transport in via proton symport, periplasmatic
   L-alanine [periplasm] + H+ [periplasm] → L-alanine [cytosol] + H+ [cytosol]

68. Allantoin diffusion extracellular to periplasm
   Allantoin [extracellular space] ⇌ Allantoin [periplasm]

69. Allatoin transport in via proton symport, periplasmatic
   Allantoin [periplasm] + H+ [periplasm] ⇌ Allantoin [cytosol] + H+ [cytosol]

70. 7-Amino Nitrozepam diffusion extracellular to periplasm
   7-Amino Nitrozepam [extracellular space] ⇌ 7-Amino Nitrozepam [periplasm]

71. Arabinotriose diffusion extracellular to periplasm
   Arabinotriose [extracellular space] ⇌ Arabinotriose [periplasm]

72. L-arabinose diffusion extracellular to periplasm
   L-arabinose [extracellular space] ⇌ L-arabinose [periplasm]

73. L-arabinose transport via ABC system, periplasmatic, EC 3.6.3.17
   L-arabinose [periplasm] + ATP [cytosol] + H2O [cytosol] → ADP [cytosol] + L-arabinose [cytosol] + H+ [cytosol] + phosphate [cytosol]

74. Arbutin diffusion extracellular to periplasm
   Arbutin [extracellular space] ⇌ Arbutin [periplasm]

75. arbutin transport via PEP:Pyr PTS, periplasmatic
   Arbutin [periplasm] + Phosphoenolpyruvate [cytosol] → Arbutin 6-phosphate [cytosol] + Pyruvate [cytosol]

76. L-arginine diffusion extracellular to periplasm
   L-arginine [extracellular space] ⇌ L-arginine [periplasm]

77. Y+Lat2 Utilized Transport, periplasmatic
   L-arginine [periplasm] + Ornithine [cytosol] ⇌ L-arginine [cytosol] + Ornithine [periplasm]

78. ornithine transport via ABC system, periplasmatic, EC 3.6.3.21
   ATP [cytosol] + H2O [cytosol] + Ornithine [periplasm] → ADP [cytosol] + H+ [cytosol] + Ornithine [cytosol] + phosphate [cytosol]

79. orntithine reversible transport in via proton symport, periplasmatic
   H+ [periplasm] + Ornithine [periplasm] ⇌ H+ [cytosol] + Ornithine [cytosol]

80. putrescine/ornithine antiporter, periplasmatic
   Ornithine [cytosol] + Putrescine [periplasm] ⇌ Ornithine [periplasm] + Putrescine [cytosol]

81. Ornithine diffusion extracellular to periplasm
   Ornithine [extracellular space] ⇌ Ornithine [periplasm]

82. L-aspartate diffusion extracellular to periplasm
   L-aspartate [extracellular space] ⇌ L-aspartate [periplasm]

83. L-aspartate transport via ABC system, periplasmatic, EC 3.6.3.21
   L-aspartate [periplasm] + ATP [cytosol] + H2O [cytosol] → ADP [cytosol] + L-aspartate [cytosol] + H+ [cytosol] + phosphate [cytosol]

84. Aspartate transport via proton symport (2 H) irreversible, periplasmatic
   L-aspartate [periplasm] + 2 H+ [periplasm] → L-aspartate [cytosol] + 2 H+ [cytosol]

85. L-asparate transport via proton symport (3 H), periplasmatic
   L-aspartate [periplasm] + 3 H+ [periplasm] → L-aspartate [cytosol] + 3 H+ [cytosol]

86. Benzamide transport via proton symport, periplasm
   Benzamide [periplasm] + H+ [periplasm] ⇌ Benzamide [cytosol] + H+ [cytosol]

87. beta-glucuronidase reaction product export Benzoate, periplasmatic
   benzoate [cytosol] → benzoate [periplasm]

88. benzoate diffusion extracellular to periplasm
   benzoate [extracellular space] ⇌ benzoate [periplasm]

89. chenodeoxycholate diffusion extracellular to periplasm
   chenodeoxycholate [extracellular space] ⇌ chenodeoxycholate [periplasm]

90. calcium(2+) diffusion extracellular to periplasm, EC 3.6.3.8
   calcium(2+) [extracellular space] ⇌ calcium(2+) [periplasm]

91. Calcium transport via proton antiport, irreversible, periplasmatic
   calcium(2+) [periplasm] + H+ [cytosol] → calcium(2+) [cytosol] + H+ [periplasm]

92. Cob(I)alamin diffusion extracellular to periplasm
   Cob(I)alamin [extracellular space] ⇌ Cob(I)alamin [periplasm]

93. Cob(1)alamin transport via ABC system, periplasmatic, EC 3.6.3.33
   ATP [cytosol] + Cob(I)alamin [periplasm] + H2O [cytosol] → ADP [cytosol] + Cob(I)alamin [cytosol] + H+ [cytosol] + phosphate [cytosol]

94. Cobalamin secretion, periplasmatic
   Cob(I)alamin [cytosol] → Cob(I)alamin [periplasm]

95. Cob(II)alamin diffusion extracellular to periplasm
   Cob(II)alamin [extracellular space] ⇌ Cob(II)alamin [periplasm]

96. Cob(II)alamin transport via ABC system, periplasmatic
   ATP [cytosol] + Cob(II)alamin [periplasm] + H2O [cytosol] → ADP [cytosol] + Cob(II)alamin [cytosol] + H+ [cytosol] + phosphate [cytosol]

97. cadmium transport out via ABC system, periplasmatic
   ATP [cytosol] + Cadmium [cytosol] + H2O [cytosol] → ADP [cytosol] + Cadmium [periplasm] + H+ [cytosol] + phosphate [cytosol]

98. Cadmium diffusion extracellular to periplasm
   Cadmium [extracellular space] ⇌ Cadmium [periplasm]

99. L-cysteinylglycine diffusion extracellular to periplasm
   L-cysteinylglycine [extracellular space] ⇌ L-cysteinylglycine [periplasm]

100. L-cysteinylglycine transport via ABC system, periplasmatic
   ATP [cytosol] + L-cysteinylglycine [periplasm] + H2O [cytosol] → ADP [cytosol] + L-cysteinylglycine [cytosol] + H+ [cytosol] + phosphate [cytosol]

101. Chloramphenicol diffusion extracellular to periplasm
   Chloramphenicol [extracellular space] ⇌ Chloramphenicol [periplasm]

102. Cholate diffusion extracellular to periplasm
   Cholate [extracellular space] ⇌ Cholate [periplasm]

103. Citrate diffusion extracellular to periplasm
   Citrate [extracellular space] ⇌ Citrate [periplasm]

104. citrate transport in via proton symport, periplasmatic
   Citrate [periplasm] + H+ [periplasm] → Citrate [cytosol] + H+ [cytosol]

105. Citrate transport via succinate antiport, periplasmatic
   Citrate [periplasm] + Succinate [cytosol] ⇌ Citrate [cytosol] + Succinate [periplasm]

106. succinate transport via proton symport (2 H), periplasmatic
   2 H+ [periplasm] + Succinate [periplasm] → 2 H+ [cytosol] + Succinate [cytosol]

107. Succinate transport via diffusion, periplasmatic
   Succinate [cytosol] ⇌ Succinate [periplasm]

108. Succintate transport via proton symport (3 H), periplasmatic
   3 H+ [periplasm] + Succinate [periplasm] → 3 H+ [cytosol] + Succinate [cytosol]

109. Succinate diffusion extracellular to periplasm
   Succinate [extracellular space] ⇌ Succinate [periplasm]

110. Chloride diffusion extracellular to periplasm
   Chloride [extracellular space] ⇌ Chloride [periplasm]

111. Major Facilitator(MFS) TCDB:2.A.1.14.6, periplasmatic
   Chloride [periplasm] ⇌ Chloride [cytosol]

112. carbon dioxide diffusion extracellular to periplasm
   CO2 [extracellular space] ⇌ CO2 [periplasm]

113. CO2 Transporter via Diffusion, periplasmatic
   CO2 [periplasm] ⇌ CO2 [cytosol]

114. Co2+ diffusion extracellular to periplasm
   Co2+ [extracellular space] ⇌ Co2+ [periplasm]

115. cobalt transport in/out via permease (no H+), periplasmatic
   Co2+ [cytosol] ⇌ Co2+ [periplasm]

116. L-Carnitine diffusion extracellular to periplasm
   L-Carnitine [extracellular space] ⇌ L-Carnitine [periplasm]

117. Carnitine/butyrobetaine antiporter, periplasmatic
   L-Carnitine [periplasm] + gamma-butyrobetaine [cytosol] ⇌ L-Carnitine [cytosol] + gamma-butyrobetaine [periplasm]

118. gamma-butyrobetaine diffusion extracellular to periplasm
   gamma-butyrobetaine [extracellular space] ⇌ gamma-butyrobetaine [periplasm]

119. cytosine diffusion extracellular to periplasm
   cytosine [extracellular space] ⇌ cytosine [periplasm]

120. cytosine transport in via proton symport, periplasmatic
   cytosine [periplasm] + H+ [periplasm] → cytosine [cytosol] + H+ [cytosol]

121. crotonobetaine diffusion extracellular to periplasm
   crotonobetaine [extracellular space] ⇌ crotonobetaine [periplasm]

122. Crotonobetaine transport, periplasmatic
   crotonobetaine [cytosol] → crotonobetaine [periplasm]

123. Cu2+ diffusion extracellular to periplasm
   Cu2+ [extracellular space] ⇌ Cu2+ [periplasm]

124. Copper transport via ABC system, periplasmatic
   ATP [cytosol] + Cu2+ [periplasm] + H2O [cytosol] → ADP [cytosol] + Cu2+ [cytosol] + H+ [cytosol] + phosphate [cytosol]

125. Copper export via ATPase, periplasmatic
   ATP [cytosol] + Cu2+ [cytosol] + H2O [cytosol] → ADP [cytosol] + Cu2+ [periplasm] + H+ [cytosol] + phosphate [cytosol]

126. L-cysteine diffusion extracellular to periplasm
   L-cysteine [extracellular space] ⇌ L-cysteine [periplasm]

127. L-cysteine reversible transport via proton symport, periplasmatic
   L-cysteine [periplasm] + H+ [periplasm] ⇌ L-cysteine [cytosol] + H+ [cytosol]

128. Cytidine diffusion extracellular to periplasm
   Cytidine [extracellular space] ⇌ Cytidine [periplasm]

129. Cytidine Transport in via Proton Symport, Reversible, periplasmatic
   Cytidine [periplasm] + H+ [periplasm] ⇌ Cytidine [cytosol] + H+ [cytosol]

130. Clonazepam diffusion extracellular to periplasm
   Clonazepam [extracellular space] ⇌ Clonazepam [periplasm]

131. 2-deoxyadenosine diffusion extracellular to periplasm
   2-deoxyadenosine [extracellular space] ⇌ 2-deoxyadenosine [periplasm]

132. deoxyadenosine transport in via proton symport reversible, periplasmatic
   2-deoxyadenosine [periplasm] + H+ [periplasm] ⇌ 2-deoxyadenosine [cytosol] + H+ [cytosol]

133. deoxycholic acid diffusion extracellular to periplasm
   deoxycholic acid [extracellular space] ⇌ deoxycholic acid [periplasm]

134. Deoxycytidine diffusion extracellular to periplasm
   Deoxycytidine [extracellular space] ⇌ Deoxycytidine [periplasm]

135. deoxycytidine transport in via proton symport reversible, periplasmatic
   Deoxycytidine [periplasm] + H+ [periplasm] ⇌ Deoxycytidine [cytosol] + H+ [cytosol]

136. Gemcitabine diffusion extracellular to periplasm
   Gemcitabine [extracellular space] ⇌ Gemcitabine [periplasm]

137. Cytidine Deaminase (Gemcitabine), periplasmatic
   Gemcitabine + H2O + H+ → 2,2-Difluorodeoxyuridine + Ammonium  (periplasm)

138. 2,2-Difluorodeoxyuridine diffusion extracellular to periplasm
   2,2-Difluorodeoxyuridine [extracellular space] ⇌ 2,2-Difluorodeoxyuridine [periplasm]

139. glycochenodeoxycholate diffusion extracellular to periplasm
   glycochenodeoxycholate [extracellular space] ⇌ glycochenodeoxycholate [periplasm]

140. Deoxyguanosine diffusion extracellular to periplasm
   Deoxyguanosine [extracellular space] ⇌ Deoxyguanosine [periplasm]

141. deoxyguanosine transport in via proton symport, periplasmatic
   Deoxyguanosine [periplasm] + H+ [periplasm] → Deoxyguanosine [cytosol] + H+ [cytosol]

142. Deoxyinosine diffusion extracellular to periplasm
   Deoxyinosine [extracellular space] ⇌ Deoxyinosine [periplasm]

143. deoxyinosine transport in via proton symport, periplasmatic
   Deoxyinosine [periplasm] + H+ [periplasm] → Deoxyinosine [cytosol] + H+ [cytosol]

144. Dimethyl sulfoxide diffusion extracellular to periplasm
   Dimethyl sulfoxide [extracellular space] ⇌ Dimethyl sulfoxide [periplasm]

145. Dimethyl sulfide diffusion extracellular to periplasm
   Dimethyl sulfide [extracellular space] ⇌ Dimethyl sulfide [periplasm]

146. 2-deoxy-D-ribose diffusion extracellular to periplasm
   2-deoxy-D-ribose [extracellular space] ⇌ 2-deoxy-D-ribose [periplasm]

147. Deoxyribose transport via ABC system, periplasmatic
   ATP [cytosol] + 2-deoxy-D-ribose [periplasm] + H2O [cytosol] → ADP [cytosol] + 2-deoxy-D-ribose [cytosol] + H+ [cytosol] + phosphate [cytosol]

148. Deoxyuridine diffusion extracellular to periplasm
   Deoxyuridine [extracellular space] ⇌ Deoxyuridine [periplasm]

149. deoxyuridine transport in via proton symport, periplasmatic
   Deoxyuridine [periplasm] + H+ [periplasm] → Deoxyuridine [cytosol] + H+ [cytosol]

150. etha[c] diffusion extracellular to periplasm
   Ethanolamine [extracellular space] ⇌ Ethanolamine [periplasm]

151. Ethanolamine transport in via proton symport, periplasmatic
   Ethanolamine [periplasm] + H+ [periplasm] → Ethanolamine [cytosol] + H+ [cytosol]

152. ethanol diffusion extracellular to periplasm
   Ethanol [extracellular space] ⇌ Ethanol [periplasm]

153. ethanol reversible transport via proton symport, periplasmatic
   Ethanol [periplasm] + H+ [periplasm] ⇌ Ethanol [cytosol] + H+ [cytosol]

154. 5-Fluorocytosine diffusion extracellular to periplasm
   5-Fluorocytosine [extracellular space] ⇌ 5-Fluorocytosine [periplasm]

155. 5-fluorocytosine transport via Faciliated Diffusion, periplasmatic
   5-Fluorocytosine [periplasm] ⇌ 5-Fluorocytosine [cytosol]

156. Fe2+ diffusion extracellular to periplasm
   Fe2+ [extracellular space] ⇌ Fe2+ [periplasm]

157. iron (II) transport via ABC system, periplasmatic
   ATP [cytosol] + Fe2+ [periplasm] + H2O [cytosol] → ADP [cytosol] + Fe2+ [cytosol] + H+ [cytosol] + phosphate [cytosol]

158. Fe3+ diffusion extracellular to periplasm
   Fe3+ [extracellular space] ⇌ Fe3+ [periplasm]

159. iron (III) transport via ABC system, periplasmatic, EC 3.6.3.30
   ATP [cytosol] + Fe3+ [periplasm] + H2O [cytosol] → ADP [cytosol] + Fe3+ [cytosol] + H+ [cytosol] + phosphate [cytosol]

160. Ferrichrome diffusion extracellular to periplasm
   Ferrichrome [extracellular space] ⇌ Ferrichrome [periplasm]

161. Ferrichrome transport via ABC module, periplasmatic, EC 3.6.3.34
   ATP [cytosol] + Ferrichrome [periplasm] + H2O [cytosol] → ADP [cytosol] + Ferrichrome [cytosol] + H+ [cytosol] + phosphate [cytosol]

162. Formate diffusion extracellular to periplasm
   Formate [extracellular space] ⇌ Formate [periplasm]

163. formate transport in via proton symport, periplasmatic
   Formate [periplasm] + H+ [periplasm] ⇌ Formate [cytosol] + H+ [cytosol]

164. D-Fructose diffusion extracellular to periplasm
   D-Fructose [extracellular space] ⇌ D-Fructose [periplasm]

165. D-fructose transport via PEP:Pyr PTS, periplasmatic
   D-Fructose [periplasm] + Phosphoenolpyruvate [cytosol] → D-Fructose 1-phosphate [cytosol] + Pyruvate [cytosol]

166. L-Fucose 1-phosphate diffusion extracellular to periplasm
   L-Fucose 1-phosphate [extracellular space] ⇌ L-Fucose 1-phosphate [periplasm]

167. Fucose 1-phosphate transport via phosphate antiport, periplasmatic
   L-Fucose 1-phosphate [periplasm] + 2 phosphate [cytosol] ⇌ L-Fucose 1-phosphate [cytosol] + 2 phosphate [periplasm]

168. L-fucose diffusion extracellular to periplasm
   L-fucose [extracellular space] ⇌ L-fucose [periplasm]

169. L-fucose transport via proton symport (2 per proton), periplasmatic
   2 L-fucose [periplasm] + H+ [periplasm] ⇌ 2 L-fucose [cytosol] + H+ [cytosol]

170. Fumarate diffusion extracellular to periplasm
   Fumarate [extracellular space] ⇌ Fumarate [periplasm]

171. Fumarate transport via proton symport (2 H), periplasmatic
   Fumarate [periplasm] + 2 H+ [periplasm] → Fumarate [cytosol] + 2 H+ [cytosol]

172. fumarate reversible transport via symport, periplasmatic
   Fumarate [periplasm] + H+ [periplasm] ⇌ Fumarate [cytosol] + H+ [cytosol]

173. D-Glucose 6-phosphate diffusion extracellular to periplasm
   D-Glucose 6-phosphate [extracellular space] ⇌ D-Glucose 6-phosphate [periplasm]

174. Glucose-6-phosphate transport via phosphate antiport, periplasmatic
   D-Glucose 6-phosphate [periplasm] + 2 phosphate [cytosol] → D-Glucose 6-phosphate [cytosol] + 2 phosphate [periplasm]

175. D-Galactarate diffusion extracellular to periplasm
   D-Galactarate [extracellular space] ⇌ D-Galactarate [periplasm]

176. galactarate transport in via proton symport, periplasmatic
   D-Galactarate [periplasm] + H+ [periplasm] ⇌ D-Galactarate [cytosol] + H+ [cytosol]

177. galactitol diffusion extracellular to periplasm
   galactitol [extracellular space] ⇌ galactitol [periplasm]

178. Galactitol transport via PEP:Pyr PTS, periplasmatic
   galactitol [periplasm] + Phosphoenolpyruvate [cytosol] → Galactitol 1-phosphate [cytosol] + Pyruvate [cytosol]

179. galacturonate transport in via proton symport, periplasmatic
   D-Galacturonate [cytosol] + H+ [cytosol] ⇌ D-Galacturonate [periplasm] + H+ [periplasm]

180. D-Galacturonate diffusion extracellular to periplasm
   D-Galacturonate [extracellular space] ⇌ D-Galacturonate [periplasm]

181. D-Galactose diffusion extracellular to periplasm
   D-Galactose [extracellular space] ⇌ D-Galactose [periplasm]

182. D-galactose transport via ABC system, periplasmatic, EC 3.6.3.17
   ATP [cytosol] + D-Galactose [periplasm] + H2O [cytosol] → ADP [cytosol] + D-Galactose [cytosol] + H+ [cytosol] + phosphate [cytosol]

183. D-Galactose Transport via Proton Symport, periplasmatic
   D-Galactose [periplasm] + 2 H+ [periplasm] ⇌ D-Galactose [cytosol] + 2 H+ [cytosol]

184. D-Glucosamine diffusion extracellular to periplasm
   D-Glucosamine [extracellular space] ⇌ D-Glucosamine [periplasm]

185. D-glucosamine transport via PEP:Pyr PTS, periplasmatic
   D-Glucosamine [periplasm] + Phosphoenolpyruvate [cytosol] → D-Glucosamine 6-phosphate [cytosol] + Pyruvate [cytosol]

186. glucosamine transport (proton symport), periplasmatic
   D-Glucosamine [periplasm] + H+ [periplasm] ⇌ D-Glucosamine [cytosol] + H+ [cytosol]

187. gamma-butyrobetaine transport, periplasmatic
   gamma-butyrobetaine [cytosol] → gamma-butyrobetaine [periplasm]

188. glycolaldehyde diffusion extracellular to periplasm
   glycolaldehyde [extracellular space] ⇌ glycolaldehyde [periplasm]

189. Glycoaldehydye reversible transport, periplasmatic
   glycolaldehyde [periplasm] ⇌ glycolaldehyde [cytosol]

190. Glycocholate diffusion extracellular to periplasm
   glycocholate [extracellular space] ⇌ glycocholate [periplasm]

191. D-gluconate diffusion extracellular to periplasm
   D-gluconate [extracellular space] ⇌ D-gluconate [periplasm]

192. D-gluconate transport via proton symport, reversible, periplasmatic
   D-gluconate [periplasm] + H+ [periplasm] ⇌ D-gluconate [cytosol] + H+ [cytosol]

193. D-glucarate(2-) diffusion extracellular to periplasm
   D-glucarate(2-) [extracellular space] ⇌ D-glucarate(2-) [periplasm]

194. glucarate transport in via proton symport, periplasmatic
   D-glucarate(2-) [periplasm] + H+ [periplasm] ⇌ D-glucarate(2-) [cytosol] + H+ [cytosol]

195. D-glucuronate diffusion extracellular to periplasm
   D-glucuronate [extracellular space] ⇌ D-glucuronate [periplasm]

196. glucuronate transport in via proton symport, periplasmatic
   D-glucuronate [periplasm] + H+ [periplasm] ⇌ D-glucuronate [cytosol] + H+ [cytosol]

197. D-glucose diffusion extracellular to periplasm
   D-glucose [extracellular space] ⇌ D-glucose [periplasm]

198. D-glucose transport via ABC system, periplasmatic, EC 3.6.3.17
   ATP [cytosol] + D-glucose [periplasm] + H2O [cytosol] → ADP [cytosol] + D-glucose [cytosol] + H+ [cytosol] + phosphate [cytosol]

199. D-glucose transport via PEP:Pyr PTS, periplasmatic
   D-glucose [periplasm] + Phosphoenolpyruvate [cytosol] → D-Glucose 6-phosphate [cytosol] + Pyruvate [cytosol]

200. D-glucose transport in via proton symport, periplasmatic
   D-glucose [periplasm] + H+ [periplasm] → D-glucose [cytosol] + H+ [cytosol]

201. L-glutamine diffusion extracellular to periplasm
   L-glutamine [extracellular space] ⇌ L-glutamine [periplasm]

202. L-glutamine transport via ABC system, periplasmatic, EC 3.6.3.21
   ATP [cytosol] + L-glutamine [periplasm] + H2O [cytosol] → ADP [cytosol] + L-glutamine [cytosol] + H+ [cytosol] + phosphate [cytosol]

203. L-glutamate diffusion extracellular to periplasm
   L-glutamate [extracellular space] ⇌ L-glutamate [periplasm]

204. L-glutamate transport via ABC system, periplasmatic, EC 3.6.3.21
   ATP [cytosol] + L-glutamate [periplasm] + H2O [cytosol] → ADP [cytosol] + L-glutamate [cytosol] + H+ [cytosol] + phosphate [cytosol]

205. L-glutamate transport via proton symport, reversible, periplasmatic
   L-glutamate [periplasm] + H+ [periplasm] ⇌ L-glutamate [cytosol] + H+ [cytosol]

206. Major Facilitator (Mfs) Tcdb:2.A.18.6.3, periplasmatic
   L-glutamate [periplasm] + Sodium [periplasm] → L-glutamate [cytosol] + Sodium [cytosol]

207. Glycyl-L-asparagine diffusion extracellular to periplasm
   Glycyl-L-asparagine [extracellular space] ⇌ Glycyl-L-asparagine [periplasm]

208. Glycyl-L-asparagine transport via ABC system, periplasmatic
   ATP [cytosol] + Glycyl-L-asparagine [periplasm] + H2O [cytosol] → ADP [cytosol] + Glycyl-L-asparagine [cytosol] + H+ [cytosol] + phosphate [cytosol]

209. Glycyl-L-aspartate diffusion extracellular to periplasm
   Glycyl-L-aspartate [extracellular space] ⇌ Glycyl-L-aspartate [periplasm]

210. Glycyl-L-aspartate transport via ABC system, periplasmatic
   ATP [cytosol] + Glycyl-L-aspartate [periplasm] + H2O [cytosol] → ADP [cytosol] + Glycyl-L-aspartate [cytosol] + H+ [cytosol] + phosphate [cytosol]

211. glycine betaine diffusion extracellular to periplasm
   glycine betaine [extracellular space] ⇌ glycine betaine [periplasm]

212. Glycine betaine transport via ABC system, periplasmatic
   ATP [cytosol] + glycine betaine [periplasm] + H2O [cytosol] → ADP [cytosol] + glycine betaine [cytosol] + H+ [cytosol] + phosphate [cytosol]

213. Glycerol 3-phosphate diffusion extracellular to periplasm
   Glycerol 3-phosphate [extracellular space] ⇌ Glycerol 3-phosphate [periplasm]

214. sn-Glycerol 3-phosphate transport via ABC system, periplasmatic, EC 3.6.3.20
   ATP [cytosol] + Glycerol 3-phosphate [periplasm] + H2O [cytosol] → ADP [cytosol] + Glycerol 3-phosphate [cytosol] + H+ [cytosol] + phosphate [cytosol]

Subsystem: Transport, periplasmatic